MGYG000318321.gff (ParkinsonLab/ChickenGIT_modeling): PHLOROGLUCINOL-DEG-PWY
Organism: an organism or community that the file does not name
5 reactions and 1 gene.

1. Butanoyl-CoA:acetate CoA-transferase (rxn00875_c0), EC 2.8.3.8
   Acetate + Butyryl-CoA <-> Acetyl-CoA + Butyrate  (cytosol)
   Genes: MGYG000318321_12_18450_17164

2. Acetoacetyl-CoA:acetate CoA-transferase (rxn00990_c0), EC 2.8.3.8
   Acetate + Acetoacetyl-CoA <-> Acetyl-CoA + Acetoacetate  (cytosol)
   Genes: MGYG000318321_12_18450_17164

3. 3-hydroxy-5-oxohexanoyl-CoA:acetate CoA-transferase (rxn07623_c0), EC 2.8.3.8
   H+ + Acetyl-CoA + 3-Hydroxy-5-oxohexanoate <-> Acetate + 3-Hydroxy-5-oxohexanoyl-CoA  (cytosol)
   Genes: MGYG000318321_12_18450_17164

4. Acyl-CoA:acetate CoA-transferase (rxn05833_c0), EC 2.8.3.8
   Acetate + Acyl-CoA -> H+ + Acetyl-CoA + Alkanate  (cytosol)
   Genes: MGYG000318321_12_18450_17164

5. Acetyl-CoA:hexanoate-CoA transferase (rxn08733_c0), EC 2.8.3.8
   Acetyl-CoA + Hexanoate <-> Acetate + Hexanoyl-CoA  (cytosol)
   Genes: MGYG000318321_12_18450_17164